One subsystem of PC (cumbof/muODE), a genome-scale metabolic model of an organism or community that the file does not name: 28 reactions and 2 genes.

1. Adenosine 5'-monophosphate phosphohydrolase, EC 3.1.3.5
   H2O + AMP → Phosphate + Adenosine  (cytosol)
   Genes: CP102288_1_1616

2. Adenosine aminohydrolase, EC 3.5.4.4
   H+ + H2O + Adenosine → NH3 + Inosine  (cytosol)
   Genes: CP102288_1_2781

3. inosine:phosphate alpha-D-ribosyltransferase, EC 2.4.2.1
   Phosphate + Inosine ⇌ Ribose 1-phosphate + HYXN  (cytosol)
   Genes: CP102288_1_2781

4. Deoxyinosine:orthophosphate ribosyltransferase, EC 2.4.2.1
   Phosphate + Deoxyinosine ⇌ HYXN + deoxyribose-1-phosphate  (cytosol)
   Genes: CP102288_1_2781

5. Deoxyguanosine:orthophosphate ribosyltransferase, EC 2.4.2.1
   Phosphate + Deoxyguanosine ⇌ Guanine + deoxyribose-1-phosphate  (cytosol)
   Genes: CP102288_1_2781

6. guanosine:phosphate alpha-D-ribosyltransferase, EC 2.4.2.1
   Phosphate + Guanosine ⇌ Ribose 1-phosphate + Guanine  (cytosol)
   Genes: CP102288_1_2781

7. Adenosine:phosphate alpha-D-ribosyltransferase, EC 2.4.2.1
   Phosphate + Adenosine ⇌ Adenine + Ribose 1-phosphate  (cytosol)
   Genes: CP102288_1_2781

8. Deoxyadenosine:orthophosphate ribosyltransferase, EC 2.4.2.1
   Phosphate + Deoxyadenosine ⇌ Adenine + deoxyribose-1-phosphate  (cytosol)
   Genes: CP102288_1_2781

9. deoxyuridine:orthophosphate 2-deoxy-D-ribosyltransferase, EC 2.4.2.1
   Phosphate + Deoxyuridine ⇌ Uracil + deoxyribose-1-phosphate  (cytosol)
   Genes: CP102288_1_2781

10. purine-nucleoside:phosphate ribosyltransferase, EC 2.4.2.1
   Phosphate + Nebularine ⇌ Ribose 1-phosphate + Purine  (cytosol)
   Genes: CP102288_1_2781

11. Cytidine-5'-monophosphate phosphohydrolase, EC 3.1.3.5
   H2O + CMP → Phosphate + Cytidine  (cytosol)
   Genes: CP102288_1_1616

12. Uridine 5'-monophosphate phosphohydrolase, EC 3.1.3.5
   H2O + UMP → Phosphate + Uridine  (cytosol)
   Genes: CP102288_1_1616

13. Inosine 5'-monophosphate phosphohydrolase, EC 3.1.3.5
   H2O + IMP → Phosphate + Inosine  (cytosol)
   Genes: CP102288_1_1616

14. Guanosine 5'-monophosphate phosphohydrolase, EC 3.1.3.5
   H2O + GMP → Phosphate + Guanosine  (cytosol)
   Genes: CP102288_1_1616

15. Thymidylate 5'-phosphohydrolase, EC 3.1.3.5
   H2O + dTMP → Phosphate + Thymidine  (cytosol)
   Genes: CP102288_1_1616

16. 2'-Deoxycytidine 5'-monophosphate phosphohydrolase, EC 3.1.3.5
   H2O + dCMP → Phosphate + Deoxycytidine  (cytosol)
   Genes: CP102288_1_1616

17. 2'-Deoxyguanosine 5'-monophosphate phosphohydrolase, EC 3.1.3.5
   H2O + dGMP → Phosphate + Deoxyguanosine  (cytosol)
   Genes: CP102288_1_1616

18. 2'-Deoxyadenosine 5'-monophosphate phosphohydrolase, EC 3.1.3.5
   H2O + dAMP → Phosphate + Deoxyadenosine  (cytosol)
   Genes: CP102288_1_1616

19. Deoxyadenosine aminohydrolase, EC 3.5.4.4
   H+ + H2O + Deoxyadenosine → NH3 + Deoxyinosine  (cytosol)
   Genes: CP102288_1_2781

20. 2'-Deoxyuridine 5'-monophosphate phosphohydrolase, EC 3.1.3.5
   H2O + dUMP → Phosphate + Deoxyuridine  (cytosol)
   Genes: CP102288_1_1616

21. Nicotinamide ribonucleotide phosphohydrolase, EC 3.1.3.5
   H2O + Nicotinamide ribonucleotide → Phosphate + N-Ribosylnicotinamide  (cytosol)
   Genes: CP102288_1_1616

22. N-Ribosylnicotinamide:orthophosphate ribosyltransferase, EC 2.4.2.1
   Phosphate + N-Ribosylnicotinamide → H+ + Ribose 1-phosphate + Nicotinamide  (cytosol)
   Genes: CP102288_1_2781

23. Xanthosine 5'-phosphate phosphohydrolase, EC 3.1.3.5
   H2O + XMP → Phosphate + Xanthosine  (cytosol)
   Genes: CP102288_1_1616

24. Xanthosine:orthophosphate ribosyltransferase, EC 2.4.2.1
   Phosphate + Xanthosine → Ribose 1-phosphate + XAN  (cytosol)
   Genes: CP102288_1_2781

25. Nicotinate D-ribonucleotide phosphohydrolase, EC 3.1.3.5
   H2O + Nicotinate ribonucleotide → Phosphate + Nicotinate D-ribonucleoside  (cytosol)
   Genes: CP102288_1_1616

26. Nicotinate D-ribonucleoside:orthophosphate ribosyltransferase, EC 2.4.2.1
   Phosphate + Nicotinate D-ribonucleoside → H+ + Ribose 1-phosphate + Niacin  (cytosol)
   Genes: CP102288_1_2781

27. 5'-ribonucleotide phosphohydrolase, EC 3.1.3.5
   H2O + 5'-Ribonucleotide → H+ + Phosphate + Ribonucleoside  (cytosol)
   Genes: CP102288_1_1616

28. 5'-nucleotidase (dIMP), EC 3.1.3.5
   H2O + dIMP → Phosphate + Deoxyinosine  (cytosol)
   Genes: CP102288_1_1616

Subsystem: adenosine nucleotides degradation II